Cardiolipin Biosynthesis CL(18:2(9Z,12Z)/20:5(5Z,8Z,11Z,14Z,17Z)/22:5(7Z,10Z,13Z,16Z,19Z)/22:5(4Z,7Z,10Z,13Z,16Z)) (SMP0218478)

Organism: Homo sapiens
Category: Metabolite Pathway / Metabolic

Summary
Cardiolipin (CL) is an important component of the inner mitochondrial membrane where it constitutes about 20% of the total lipid composition. It is essential for the optimal function of numerous enzymes that are involved in mitochondrial energy metabolism (Wikipedia). Cardiolipin biosynthesis occurs mainly in the mitochondria, but there also exists an alternative synthesis route for CDP-diacylglycerol that takes place in the endoplasmic reticulum. This second route may supplement this pathway. All membrane-localized enzymes are coloured dark green in the image. First, dihydroxyacetone phosphate (or glycerone phosphate) from glycolysis is used by the cytosolic enzyme glycerol-3-phosphate dehydrogenase [NAD(+)] to synthesize sn-glycerol 3-phosphate. Second, the mitochondrial outer membrane enzyme glycerol-3-phosphate acyltransferase esterifies an acyl-group to the sn-1 position of sn-glycerol 3-phosphate to form 1-acyl-sn-glycerol 3-phosphate (lysophosphatidic acid or LPA). Third, the enzyme 1-acyl-sn-glycerol-3-phosphate acyltransferase converts LPA into phosphatidic acid (PA or 1,2-diacyl-sn-glycerol 3-phosphate) by esterifying an acyl-group to the sn-2 position of the glycerol backbone. PA is then transferred to the inner mitochondrial membrane to continue cardiolipin synthesis. Fourth, magnesium-dependent phosphatidate cytidylyltransferase catalyzes the conversion of PA into CDP-diacylglycerol. Fifth, CDP-diacylglycerol--glycerol-3-phosphate 3-phosphatidyltransferase synthesizes phosphatidylglycerophosphate (PGP). Sixth, phosphatidylglycerophosphatase and protein-tyrosine phosphatase dephosphorylates PGP to form phosphatidylglycerol (PG). Last, cardiolipin synthase catalyzes the synthesis of cardiolipin by transferring a phosphatidyl group from a second CDP-diacylglycerol to PG. It requires a divalent metal cation cofactor.

References
PMID 16678169, PMID 21173190, PMID 22409430, PMID 18238778, PMID 24549054, PMID 7772607, PMID 14702039, PMID 17974005